One subsystem of 1496.6006.PATRIC.KEGGprot.bhi (csbl/cdifficile_diet_interactions), a genome-scale metabolic model of an organism or community that the file does not name: 4 reactions and 5 genes.
The model file names no subsystems; reactions are grouped by the subsystem or pathway that their identifiers have in BiGG, VMH, KEGG or MetaCyc, so a group may be only a fragment of its pathway.
The model names genes by KEGG entries, such as oho:Oweho_1258. These are probably homologs, not this organism's own genes.

1. 3'-Phospho-5'-Adenylyl Sulfate 3'-Phosphohydrolase, EC 3.1.3.7
   3-phosphoadenylylsulfate + H2O -> APS + Phosphate  (cytosol)
   Genes: oho:Oweho_1258 or pdf:CD630DERM_13110

2. thiosulfate:cyanide sulfurtranserase, EC 2.8.1.1
   HCN + H2S2O3 <-> Thiocyanate + H+ + Sulfite  (cytosol)
   Genes: cdf:CD630_15350

3. alkanesulfonate, reduced-FMN:oxygen oxidoreductase, EC 1.14.14.5
   Alkanesulfonate + O2 + FMNH2 <-> H2O + FMN + Sulfite + RCHO  (cytosol)
   Genes: pam:PANA_1376

4. dimethyl sulfide:menaquinone oxidoreductase, EC 1.8.5.3
   Methyl sulfide + H2O + mql7 <-> DMSO + Menaquinol  (cytosol)
   Genes: vfi:VF_A0081

Subsystem: Sulfur metabolism